One subsystem of AGORA2 Streptococcus agalactiae GB00190, a genome-scale metabolic model of Streptococcus agalactiae GB00190, version 2.01: 11 reactions and 11 genes.

reaction | equation | compartment | EC | gene rule | PMID
adenylsuccinate lyase | N6-(1,2-Dicarboxyethyl)-AMP ⇌ AMP + Fumarate | cytosol | 4.3.2.2 | (SAG0314_RS113540 or WP_000893937.1) or (WP_000893937.1 or SAG0314_RS113540) | -
adenylosuccinate lyase | (S)-2-[5-Amino-1-(5-phospho-D-ribosyl)imidazole-4-carboxamido]succinate ⇌ 5-Amino-1-(5-Phospho-D-ribosyl)imidazole-4-carboxamide + Fumarate | cytosol | 4.3.2.2 | (WP_000893937.1 or SAG0314_RS113540) or (WP_000893937.1 or SAG0314_RS113540) | -
Phosphoribosylaminoimidazolecarboxamide Formyltransferase | 10-Formyltetrahydrofolate + 5-Amino-1-(5-Phospho-D-ribosyl)imidazole-4-carboxamide ⇌ 5-Formamido-1-(5-phospho-D-ribosyl)imidazole-4-carboxamide + 5,6,7,8-Tetrahydrofolate | cytosol | 2.1.2.3 | 1154905.3.1295_12.peg | -
IMP Cyclohydrolase | H2O + IMP ⇌ 5-Formamido-1-(5-phospho-D-ribosyl)imidazole-4-carboxamide | cytosol | 2.1.2.3, 3.5.4.10 | 1154905.3.1295_12.peg | -
Glutamine Phosphoribosyldiphosphate Amidotransferase | L-glutamine + H2O + 5-Phospho-alpha-D-ribose 1-diphosphate → L-glutamate + Diphosphate + 5-Phospho-beta-D-ribosylamine | cytosol | 2.4.2.14 | 1154905.3.1299.peg | -
phosphoribosylglycinamide synthetase | ATP + Glycine + 5-Phospho-beta-D-ribosylamine → ADP + N1-(5-Phospho-D-ribosyl)glycinamide + H+ + phosphate | cytosol | 6.3.4.13 | 1154905.3.1282.peg | -
phosphoribosylglycinamide formyltransferase, irreversible | 10-Formyltetrahydrofolate + N1-(5-Phospho-D-ribosyl)glycinamide → N2-Formyl-N1-(5-phospho-D-ribosyl)glycinamide + H+ + 5,6,7,8-Tetrahydrofolate | cytosol | 2.1.2.2 | 1154905.3.1297_3.peg | -
Phosphoribosylformylglycinamidine Synthase | ATP + N2-Formyl-N1-(5-phospho-D-ribosyl)glycinamide + L-glutamine + H2O → ADP + 2-(Formamido)-N1-(5-phospho-D-ribosyl)acetamidine + L-glutamate + H+ + phosphate | cytosol | 6.3.5.3 | 1154905.3.1300_5_6.peg or 1154905.3.1300_5_6.peg | -
phosphoribosylaminoimidazole synthase | ATP + 2-(Formamido)-N1-(5-phospho-D-ribosyl)acetamidine → ADP + 5-amino-1-(5-phospho-D-ribosyl)imidazole + 2 H+ + phosphate | cytosol | 6.3.3.1 | 1154905.3.1298_8.peg | -
Phosphoribosylaminoimidazole carboxylase | 5-amino-1-(5-phospho-D-ribosyl)imidazole + ATP + Bicarbonate → 5-amino-1-(5-phospho-D-ribosyl)imidazole-4-carboxylate + ADP + H+ + phosphate | cytosol | 4.1.1.21 | 1154905.3.1280_9.peg or 1154905.3.1281_22.peg | -
phosphoribosylaminoimidazolesuccinocarboxamide synthase | 5-amino-1-(5-phospho-D-ribosyl)imidazole-4-carboxylate + L-aspartate + ATP → (S)-2-[5-Amino-1-(5-phospho-D-ribosyl)imidazole-4-carboxamido]succinate + ADP + H+ + phosphate | cytosol | 6.3.2.6 | 1154905.3.1301_10.peg | -

Subsystem: Purine synthesis